Cardiolipin Biosynthesis CL(22:5(4Z,7Z,10Z,13Z,16Z)/20:4(5Z,8Z,11Z,14Z)/22:5(7Z,10Z,13Z,16Z,19Z)/18:2(9Z,12Z)) (SMP0080161, PW081177)

Organism: Bos taurus
Category: Metabolic

Reactions and transport:
1. NADH + Dihydroxyacetone phosphate + Hydrogen Ion => NAD + Glycerol 3-phosphate; catalyst: Glycerol-3-phosphate dehydrogenase [NAD(+)], cytoplasmic (GPD1)
2. Osbondoyl-CoA + Glycerol 3-phosphate => Coenzyme A + LPA(22:5(4Z,7Z,10Z,13Z,16Z)/0:0); catalyst: Dihydroxyacetone phosphate acyltransferase (GNPAT)
3. Arachidonyl-CoA + LPA(22:5(4Z,7Z,10Z,13Z,16Z)/0:0) => Coenzyme A + PA(22:5(4Z,7Z,10Z,13Z,16Z)/20:4(5Z,8Z,11Z,14Z)); catalyst: 1-acyl-sn-glycerol-3-phosphate acyltransferase delta (AGPAT4)
4. Transport: PA(22:5(4Z,7Z,10Z,13Z,16Z)/20:4(5Z,8Z,11Z,14Z)) [Mitochondrial Outer Membrane] => PA(22:5(4Z,7Z,10Z,13Z,16Z)/20:4(5Z,8Z,11Z,14Z)) [Mitochondrial Inner Membrane]
5. Cytidine triphosphate + PA(22:5(4Z,7Z,10Z,13Z,16Z)/20:4(5Z,8Z,11Z,14Z)) => CDP-DG(22:5(4Z,7Z,10Z,13Z,16Z)/20:4(5Z,8Z,11Z,14Z)) + Pyrophosphate; catalyst: Phosphatidate cytidylyltransferase 2 (CDS2); EC 2.7.7.41
6. CDP-DG(22:5(4Z,7Z,10Z,13Z,16Z)/20:4(5Z,8Z,11Z,14Z)) + Glycerol 3-phosphate => Cytidine monophosphate + PGP(22:5(4Z,7Z,10Z,13Z,16Z)/20:4(5Z,8Z,11Z,14Z)); catalyst: CDP-diacylglycerol--glycerol-3-phosphate 3-phosphatidyltransferase, mitochondrial (PGS1); EC 2.7.8.5
7. Water + PGP(22:5(4Z,7Z,10Z,13Z,16Z)/20:4(5Z,8Z,11Z,14Z)) => PG(22:5(4Z,7Z,10Z,13Z,16Z)/20:4(5Z,8Z,11Z,14Z)) + Phosphate; catalyst: Protein tyrosine phosphatase, mitochondrial 1 (PTPMT1)
8. CDP-DG(22:5(7Z,10Z,13Z,16Z,19Z)/18:2(9Z,12Z)) + PG(22:5(4Z,7Z,10Z,13Z,16Z)/20:4(5Z,8Z,11Z,14Z)) => Cytidine monophosphate + CL(22:5(4Z,7Z,10Z,13Z,16Z)/20:4(5Z,8Z,11Z,14Z)/22:5(7Z,10Z,13Z,16Z,19Z)/18:2(9Z,12Z)); catalyst: CRLS1 protein (CRLS1)

Linked pathways:
Glycolysis via Dihydroxyacetone phosphate

Proteins:
Glycerol-3-phosphate dehydrogenase [NAD(+)], cytoplasmic (GPD1, Q5EA88); Phosphatidate cytidylyltransferase 2 (CDS2, A0JNC1); Dihydroxyacetone phosphate acyltransferase (GNPAT, A4IF87); CDP-diacylglycerol--glycerol-3-phosphate 3-phosphatidyltransferase, mitochondrial (PGS1, Q2KJ28); CRLS1 protein (CRLS1, A5PJS7); Protein tyrosine phosphatase, mitochondrial 1 (PTPMT1, Q2NKZ7); 1-acyl-sn-glycerol-3-phosphate acyltransferase delta (AGPAT4, Q5E9R2)

Metabolites:
Arachidonyl-CoA; CDP-DG(22:5(4Z,7Z,10Z,13Z,16Z)/20:4(5Z,8Z,11Z,14Z)); CDP-DG(22:5(7Z,10Z,13Z,16Z,19Z)/18:2(9Z,12Z)); CL(22:5(4Z,7Z,10Z,13Z,16Z)/20:4(5Z,8Z,11Z,14Z)/22:5(7Z,10Z,13Z,16Z,19Z)/18:2(9Z,12Z)); Coenzyme A; Cytidine monophosphate; Cytidine triphosphate; Dihydroxyacetone phosphate; Glycerol 3-phosphate; Hydrogen Ion; LPA(22:5(4Z,7Z,10Z,13Z,16Z)/0:0); NAD; NADH; Osbondoyl-CoA; PA(22:5(4Z,7Z,10Z,13Z,16Z)/20:4(5Z,8Z,11Z,14Z)); PG(22:5(4Z,7Z,10Z,13Z,16Z)/20:4(5Z,8Z,11Z,14Z)); PGP(22:5(4Z,7Z,10Z,13Z,16Z)/20:4(5Z,8Z,11Z,14Z)); Phosphate; Pyrophosphate; Water

Summary:
Cardiolipin (CL) is an important component of the inner mitochondrial membrane where it constitutes about 20% of the total lipid composition. It is essential for the optimal function of numerous enzymes that are involved in mitochondrial energy metabolism. (Wikipedia) Cardiolipin biosynthesis occurs mainly in the mitochondria, but there also exists an alternative synthesis route for CDP-diacylglycerol that takes place in the endoplasmic reticulum. This second route may supplement this pathway. All membrane-localized enzymes are coloured dark green in the image. First, dihydroxyacetone phosphate (or glycerone phosphate) from glycolysis is used by the cytosolic enzyme glycerol-3-phosphate dehydrogenase [NAD(+)] to synthesize sn-glycerol 3-phosphate. Second, the mitochondrial outer membrane enzyme glycerol-3-phosphate acyltransferase esterifies an acyl-group to the sn-1 position of sn-glycerol 3-phosphate to form 1-acyl-sn-glycerol 3-phosphate (lysophosphatidic acid or LPA). Third, the enzyme 1-acyl-sn-glycerol-3-phosphate acyltransferase converts LPA into phosphatidic acid (PA or 1,2-diacyl-sn-glycerol 3-phosphate) by esterifying an acyl-group to the sn-2 position of the glycerol backbone. PA is then transferred to the inner mitochondrial membrane to continue cardiolipin synthesis. Fourth, magnesium-dependent phosphatidate cytidylyltransferase catalyzes the conversion of PA into CDP-diacylglycerol. Fifth, CDP-diacylglycerol--glycerol-3-phosphate 3-phosphatidyltransferase synthesizes phosphatidylglycerophosphate (PGP). Sixth, phosphatidylglycerophosphatase and protein-tyrosine phosphatase dephosphorylates PGP to form phosphatidylglycerol (PG). Last, cardiolipin synthase catalyzes the synthesis of cardiolipin by transferring a phosphatidyl group from a second CDP-diacylglycerol to PG. It requires a divalent metal cation cofactor.